RNA polymerase - Hymenobacter sp. DG25B
KEGG pathway hyd03020
Organism: Hymenobacter sp. DG25B (Prokaryotes > Bacteria > Bacteroidota > Hymenobacter)
Projected from a reference pathway through KEGG orthologs, so not all of it need apply to this organism.
Class: Genetic Information Processing > Transcription

[Genes]
* rpoB (PK28_15655): DNA-directed RNA polymerase subunit beta [K03043; EC 2.7.7.6]
* PK28_15650: DNA-directed RNA polymerase subunit beta' [K03046; EC 2.7.7.6]
* PK28_15480: DNA-directed RNA polymerase subunit alpha [K03040; EC 2.7.7.6]
